Path2Models BMID000000141192: Fructose and mannose metabolism
Organism: Lactobacillus casei (strain Zhang)
18 reactions and 46 genes.
The model assigns no subsystems; reactions are grouped by the KEGG pathway of their KEGG reaction, so a group may be only a fragment of its pathway. Arrows are two-way because the pipeline did not curate directions.

1. D-fructose-1,6-bisphosphate D-glyceraldehyde-3-phosphate-lyase (glycerone-phosphate-forming), EC 4.1.2.13
   D-fructofuranose 1,6-bisphosphate(4-) <-> D-glyceraldehyde 3-phosphate + glycerone phosphate  (intracellular)
   Genes: LCAZH_0191 or LCAZH_0381 or LCAZH_0464 or LCAZH_2698 or LCAZH_2762

2. D-glyceraldehyde-3-phosphate aldose-ketose-isomerase, EC 5.3.1.1
   glycerone phosphate <-> D-glyceraldehyde 3-phosphate  (intracellular)
   Genes: LCAZH_0912 or LCAZH_2697

3. D-Fructose 1-phosphate D-glyceraldehyde-3-phosphate-lyase, EC 4.1.2.13
   D-glyceraldehyde + glycerone phosphate <-> D-fructofuranose 1-phosphate(2-)  (intracellular)
   Genes: LCAZH_0191 or LCAZH_0381 or LCAZH_0464 or LCAZH_2698 or LCAZH_2762

4. Protein-N(pai)-phosphohistidine:sugar N(pai)-phosphotransferase, EC 2.7.1.69
   2 H(+) + Protein histidine + D-fructofuranose 1-phosphate(2-) <-> beta-D-fructofuranose + Protein N(pi)-phospho-L-histidine  (intracellular)
   Genes: LCAZH_0393 or LCAZH_1335 or LCAZH_2742 or LCAZH_2743

5. Protein-N(pai)-phosphohistidine:sugar N(pai)-phosphotransferase, EC 2.7.1.69
   2 H(+) + Protein histidine + D-sorbitol-6-phosphate <-> D-mannitol + Protein N(pi)-phospho-L-histidine  (intracellular)
   Genes: LCAZH_0414 or LCAZH_2893 or LCAZH_2895

6. Protein-N(pai)-phosphohistidine:sugar N(pai)-phosphotransferase, EC 2.7.1.69
   2 H(+) + D-mannopyranose 6-phosphate(2-) + Protein histidine <-> D-mannopyranose + Protein N(pi)-phospho-L-histidine  (intracellular)
   Genes: LCAZH_0319 or LCAZH_0320 or LCAZH_0321 or LCAZH_0322 or LCAZH_0403 or LCAZH_0404 or LCAZH_0435 or LCAZH_0436 or LCAZH_0437 or LCAZH_0439 or LCAZH_2764 or LCAZH_2787 or LCAZH_2788 or LCAZH_2789 or LCAZH_2841 or LCAZH_2842 or LCAZH_2843

7. Protein-N(pai)-phosphohistidine:sugar N(pai)-phosphotransferase, EC 2.7.1.69
   2 H(+) + D-glucitol 6-phosphate + Protein histidine <-> D-glucitol + Protein N(pi)-phospho-L-histidine  (intracellular)
   Genes: LCAZH_0851 or LCAZH_2727 or LCAZH_2728 or LCAZH_2729

8. ATP:D-mannose 6-phosphotransferase, EC 2.7.1.1, 2.7.1.7
   H(+) + D-mannopyranose 6-phosphate(2-) + ADP <-> D-mannopyranose + ATP  (intracellular)
   Genes: LCAZH_0319 or LCAZH_0320 or LCAZH_0321 or LCAZH_0322 or LCAZH_0403 or LCAZH_0404 or LCAZH_0435 or LCAZH_0436 or LCAZH_0437 or LCAZH_0439 or LCAZH_2764 or LCAZH_2787 or LCAZH_2788 or LCAZH_2789 or LCAZH_2841 or LCAZH_2842 or LCAZH_2843

9. ATP:D-fructose 1-phosphotransferase, EC 2.7.1.3
   H(+) + ADP + D-fructofuranose 1-phosphate(2-) <-> beta-D-fructofuranose + ATP  (intracellular)
   Genes: LCAZH_0393 or LCAZH_1335 or LCAZH_2742 or LCAZH_2743

10. ATP:D-fructose-1-phosphate 6-phosphotransferase, EC 2.7.1.56
   H(+) + D-fructofuranose 1,6-bisphosphate(4-) + ADP <-> ATP + D-fructofuranose 1-phosphate(2-)  (intracellular)
   Genes: LCAZH_1336 or LCAZH_2625

11. L-Fuculose-1-phosphate lactaldehyde-lyase, EC 4.1.2.17
   (S)-lactaldehyde + glycerone phosphate <-> L-fuculose 1-phosphate(2-)  (intracellular)
   Genes: LCAZH_2645

12. ATP:D-fructose-6-phosphate 1-phosphotransferase, EC 2.7.1.11
   H(+) + D-fructofuranose 1,6-bisphosphate(4-) + ADP <-> ATP + beta-D-fructofuranose 6-phosphate(2-)  (intracellular)
   Genes: LCAZH_1351 or LCAZH_1985

13. D-Fructose-1,6-bisphosphate 1-phosphohydrolase, EC 3.1.3.11
   H2O + D-fructofuranose 1,6-bisphosphate(4-) <-> beta-D-fructofuranose 6-phosphate(2-) + phosphate  (intracellular)
   Genes: LCAZH_1985 or LCAZH_1351

14. D-Mannitol-1-phosphate:NAD+ 5-oxidoreductase, EC 1.1.1.140, 1.1.1.17
   H(+) + NADH(2-) + beta-D-fructofuranose 6-phosphate(2-) <-> NAD(+) + D-sorbitol-6-phosphate  (intracellular)
   Genes: LCAZH_0415 or LCAZH_2892

15. D-sorbitol-6-phosphate:NAD 2-oxidoreductase, EC 1.1.1.140
   H(+) + NADH(2-) + beta-D-fructofuranose 6-phosphate(2-) <-> D-glucitol 6-phosphate + NAD(+)  (intracellular)
   Genes: LCAZH_0324 or LCAZH_2732

16. R03234, EC 1.1.1.-
   H(+) + NADPH + L-sorbose 1-phosphate <-> D-glucitol 6-phosphate + NADP(+)  (intracellular)
   Genes: LCAZH_2084

17. D-mannose-6-phosphate aldose-ketose-isomerase, EC 5.3.1.8
   beta-D-fructofuranose 6-phosphate(2-) <-> D-mannopyranose 6-phosphate(2-)  (intracellular)
   Genes: LCAZH_0312

18. diphosphate:D-fructose-6-phosphate 1-phosphotransferase, EC 2.7.1.90
   H(+) + D-fructofuranose 1,6-bisphosphate(4-) + phosphate <-> diphosphate(3-) + beta-D-fructofuranose 6-phosphate(2-)  (intracellular)
   Genes: LCAZH_1351 or LCAZH_1985